Pentose and glucuronate interconversions in Streptococcus intermedius JTH08
Subsystem of AGORA2 Streptococcus intermedius JTH08, a genome-scale metabolic model of Streptococcus intermedius JTH08, version 2.01. It holds 4 reactions and 4 genes.

1. L-arabinose isomerase (ARAI), EC 5.3.1.4
   L-arabinose ⇌ L-Ribulose  (cytosol)
   Genes: g.27005.CDS.1556

2. L-ribulose-5-phosphate 3-epimerase (RB5PE), EC 5.1.3.22, 5.-.-.-
   L-Ribulose 5-phosphate ⇌ L-Xylulose 5-phosphate  (cytosol)
   Genes: 591365.3.159_38.peg

3. L-ribulose-phosphate 4-epimerase (RBP4E), EC 5.1.3.4
   L-Ribulose 5-phosphate ⇌ D-xylulose 5-phosphate(2-)  (cytosol)
   Genes: g.27005.CDS.1568

4. xylose isomerase (XYLI1), EC 5.3.1.5
   aldehydo-D-xylose ⇌ D-xylulose  (cytosol)
   Genes: g.27005.CDS.110

Genes: g.27005.CDS.1556, 591365.3.159_38.peg, g.27005.CDS.1568, g.27005.CDS.110